One carbon pool by folate in Roseobacter denitrificans OCh 114
Subsystem of KBase model GCF_000014045.1, a genome-scale metabolic model of Roseobacter denitrificans OCh 114. It holds 8 reactions and 9 genes.
The model file names no subsystems; reactions are grouped by the subsystem or pathway that their identifiers have in BiGG, VMH, KEGG or MetaCyc, so a group may be only a fragment of its pathway.

reaction | equation | compartment | EC | gene rule | PMID
rxn00910_c0: 5-methyltetrahydrofolate:NADP+ oxidoreductase | NADP + 5-Methyltetrahydrofolate <-> NADPH + H+ + 5-10-Methylenetetrahydrofolate | cytosol | 1.5.1.20 | RD1_RS14045 and RD1_RS08120 | -
rxn00907_c0: 5,10-methylenetetrahydrofolate:NADP+ oxidoreductase | NADP + 5-10-Methylenetetrahydrofolate <-> NADPH + 5-10-Methenyltetrahydrofolate | cytosol | 1.5.1.5 | RD1_RS19385 and RD1_RS19390 and RD1_RS09740 | -
rxn01211_c0: 5,10-Methenyltetrahydrofolate 5-hydrolase(decyclizing) | H2O + 5-10-Methenyltetrahydrofolate <-> H+ + 10-Formyltetrahydrofolate | cytosol | 3.5.4.9 | RD1_RS19380 or (RD1_RS19385 and RD1_RS19390 and RD1_RS09740) | -
rxn00690_c0: Formate:tetrahydrofolate ligase (ADP-forming) | ATP + Formate + Tetrahydrofolate <-> ADP + Phosphate + 10-Formyltetrahydrofolate | cytosol | 6.3.4.3 | RD1_RS19380 | -
rxn04954_c0: 5-methyltetrahydrofolate:NAD+ oxidoreductase | NAD + 5-Methyltetrahydrofolate <-> NADH + H+ + 5-10-Methylenetetrahydrofolate | cytosol | 1.5.1.20 | RD1_RS14045 and RD1_RS08120 | -
rxn01653_c0: 5-Formyltetrahydrofolate cyclo-ligase (ADP-forming) | ATP + 5-Formyltetrahydrofolate -> ADP + Phosphate + 5-10-Methenyltetrahydrofolate | cytosol | 6.3.3.2 | RD1_RS09300 | -
rxn00686_c0: 5,6,7,8-Tetrahydrofolate:NADP+ oxidoreductase | NADP + Tetrahydrofolate <-> NADPH + H+ + Dihydrofolate | cytosol | 1.5.1.3 | RD1_RS18705 or RD1_RS08670 | -
rxn01602_c0: Dihydrofolate:NADP+ oxidoreductase | NADP + Dihydrofolate <-> NADPH + H+ + Folate | cytosol | 1.5.1.3 | RD1_RS18705 or RD1_RS08670 | -